A KEGG organism pathway
Organism: Alteromonas mediterranea UM4b (Prokaryotes > Bacteria > other Gammaproteobacteria > Alteromonas)
Derived from the reference map by orthology, which does not show that the pathway is active here.

Reaction sequence 1
1. Acetyl-[acyl-carrier protein] + Malonyl-[acyl-carrier protein] => Acetoacetyl-[acp]. Acetyl-[acyl-carrier protein] + Malonyl-[acyl-carrier protein] <=> Acetoacetyl-[acp] + CO2 + Acyl-carrier protein (R04355, EC 2.3.1.179, 2.3.1.41). Catalysed by 3-oxoacyl-[acyl-carrier-protein] synthase I: I636_12320; 3-oxoacyl-[acyl-carrier-protein] synthase II: I636_08825.
2. Acetoacetyl-[acp] <=> (3R)-3-Hydroxybutanoyl-[acyl-carrier protein]. (3R)-3-Hydroxybutanoyl-[acyl-carrier protein] + NADP+ <=> Acetoacetyl-[acp] + NADPH + H+ (R04533, EC 1.1.1.100). Catalysed by 3-oxoacyl-[acyl-carrier protein] reductase: I636_05185, I636_08815.
3. (3R)-3-Hydroxybutanoyl-[acyl-carrier protein] <=> But-2-enoyl-[acyl-carrier protein]. (3R)-3-Hydroxybutanoyl-[acyl-carrier protein] <=> But-2-enoyl-[acyl-carrier protein] + H2O (R04428, EC 4.2.1.59). Catalysed by 3-hydroxyacyl-[acyl-carrier protein] dehydratase / trans-2-decenoyl-[acyl-carrier protein] isomerase: I636_10380; 3-hydroxyacyl-[acyl-carrier-protein] dehydratase: fabZ (I636_04875).
4. But-2-enoyl-[acyl-carrier protein] <=> Butyryl-[acp]. Butyryl-[acp] + NAD+ <=> But-2-enoyl-[acyl-carrier protein] + NADH + H+ (R04429, EC 1.3.1.9). Catalysed by enoyl-[acyl-carrier protein] reductase / trans-2-enoyl-CoA reductase (NAD+): I636_16595.
5. Butyryl-[acp] + Malonyl-[acyl-carrier protein] => 3-Oxohexanoyl-[acp]. Butyryl-[acp] + Malonyl-[acyl-carrier protein] <=> 3-Oxohexanoyl-[acp] + CO2 + Acyl-carrier protein (R04952, EC 2.3.1.179, 2.3.1.41). Catalysed by 3-oxoacyl-[acyl-carrier-protein] synthase I: I636_12320; 3-oxoacyl-[acyl-carrier-protein] synthase II: I636_08825.
6. 3-Oxohexanoyl-[acp] <=> (3R)-3-Hydroxyhexanoyl-[acyl-carrier protein]. (3R)-3-Hydroxyhexanoyl-[acyl-carrier protein] + NADP+ <=> 3-Oxohexanoyl-[acp] + NADPH + H+ (R04953, EC 1.1.1.100). Catalysed by 3-oxoacyl-[acyl-carrier protein] reductase: I636_05185, I636_08815.
7. (3R)-3-Hydroxyhexanoyl-[acyl-carrier protein] <=> trans-Hex-2-enoyl-[acp]. (3R)-3-Hydroxyhexanoyl-[acyl-carrier protein] <=> trans-Hex-2-enoyl-[acp] + H2O (R04954, EC 4.2.1.59). Catalysed by 3-hydroxyacyl-[acyl-carrier protein] dehydratase / trans-2-decenoyl-[acyl-carrier protein] isomerase: I636_10380; 3-hydroxyacyl-[acyl-carrier-protein] dehydratase: fabZ.
8. trans-Hex-2-enoyl-[acp] <=> Hexanoyl-[acp]. Hexanoyl-[acp] + NAD+ <=> trans-Hex-2-enoyl-[acp] + NADH + H+ (R04955, EC 1.3.1.9). Catalysed by enoyl-[acyl-carrier protein] reductase / trans-2-enoyl-CoA reductase (NAD+): I636_16595.
9. Hexanoyl-[acp] + Malonyl-[acyl-carrier protein] => 3-Oxooctanoyl-[acp]. Hexanoyl-[acp] + Malonyl-[acyl-carrier protein] <=> 3-Oxooctanoyl-[acp] + CO2 + Acyl-carrier protein (R04957, EC 2.3.1.179, 2.3.1.41). Catalysed by 3-oxoacyl-[acyl-carrier-protein] synthase I: I636_12320; 3-oxoacyl-[acyl-carrier-protein] synthase II: I636_08825.
10. 3-Oxooctanoyl-[acp] <=> (3R)-3-Hydroxyoctanoyl-[acyl-carrier protein]. (3R)-3-Hydroxyoctanoyl-[acyl-carrier protein] + NADP+ <=> 3-Oxooctanoyl-[acp] + NADPH + H+ (R04536, EC 1.1.1.100). Catalysed by 3-oxoacyl-[acyl-carrier protein] reductase: I636_05185, I636_08815.
11. (3R)-3-Hydroxyoctanoyl-[acyl-carrier protein] <=> trans-Oct-2-enoyl-[acp]. (3R)-3-Hydroxyoctanoyl-[acyl-carrier protein] <=> trans-Oct-2-enoyl-[acp] + H2O (R04537, EC 4.2.1.59). Catalysed by 3-hydroxyacyl-[acyl-carrier protein] dehydratase / trans-2-decenoyl-[acyl-carrier protein] isomerase: I636_10380; 3-hydroxyacyl-[acyl-carrier-protein] dehydratase: fabZ.
12. trans-Oct-2-enoyl-[acp] <=> Octanoyl-[acp]. Octanoyl-[acp] + NAD+ <=> trans-Oct-2-enoyl-[acp] + NADH + H+ (R04958, EC 1.3.1.9). Catalysed by enoyl-[acyl-carrier protein] reductase / trans-2-enoyl-CoA reductase (NAD+): I636_16595.
13. Octanoyl-[acp] + Malonyl-[acyl-carrier protein] => 3-Oxodecanoyl-[acp]. Octanoyl-[acp] + Malonyl-[acyl-carrier protein] <=> 3-Oxodecanoyl-[acp] + CO2 + Acyl-carrier protein (R04960, EC 2.3.1.179, 2.3.1.41). Catalysed by 3-oxoacyl-[acyl-carrier-protein] synthase I: I636_12320; 3-oxoacyl-[acyl-carrier-protein] synthase II: I636_08825.
14. 3-Oxodecanoyl-[acp] <=> (3R)-3-Hydroxydecanoyl-[acyl-carrier protein]. (3R)-3-Hydroxydecanoyl-[acyl-carrier protein] + NADP+ <=> 3-Oxodecanoyl-[acp] + NADPH (R04534, EC 1.1.1.100). Catalysed by 3-oxoacyl-[acyl-carrier protein] reductase: I636_05185, I636_08815.
15. (3R)-3-Hydroxydecanoyl-[acyl-carrier protein] <=> trans-Dec-2-enoyl-[acp]. (3R)-3-Hydroxydecanoyl-[acyl-carrier protein] <=> trans-Dec-2-enoyl-[acp] + H2O (R04535, EC 4.2.1.59). Catalysed by 3-hydroxyacyl-[acyl-carrier protein] dehydratase / trans-2-decenoyl-[acyl-carrier protein] isomerase: I636_10380; 3-hydroxyacyl-[acyl-carrier-protein] dehydratase: fabZ.
16. trans-Dec-2-enoyl-[acp] <=> Decanoyl-[acp]. Decanoyl-[acp] + NAD+ <=> trans-Dec-2-enoyl-[acp] + NADH + H+ (R04961, EC 1.3.1.9). Catalysed by enoyl-[acyl-carrier protein] reductase / trans-2-enoyl-CoA reductase (NAD+): I636_16595.
17. Decanoyl-[acp] + Malonyl-[acyl-carrier protein] => 3-Oxododecanoyl-[acp]. Decanoyl-[acp] + Malonyl-[acyl-carrier protein] <=> 3-Oxododecanoyl-[acp] + CO2 + Acyl-carrier protein (R04963, EC 2.3.1.179, 2.3.1.41). Catalysed by 3-oxoacyl-[acyl-carrier-protein] synthase I: I636_12320; 3-oxoacyl-[acyl-carrier-protein] synthase II: I636_08825.
18. 3-Oxododecanoyl-[acp] <=> (3R)-3-Hydroxydodecanoyl-[acyl-carrier protein]. (3R)-3-Hydroxydodecanoyl-[acyl-carrier protein] + NADP+ <=> 3-Oxododecanoyl-[acp] + NADPH + H+ (R04964, EC 1.1.1.100). Catalysed by 3-oxoacyl-[acyl-carrier protein] reductase: I636_05185, I636_08815.
19. (3R)-3-Hydroxydodecanoyl-[acyl-carrier protein] <=> trans-Dodec-2-enoyl-[acp]. (3R)-3-Hydroxydodecanoyl-[acyl-carrier protein] <=> trans-Dodec-2-enoyl-[acp] + H2O (R04965, EC 4.2.1.59). Catalysed by 3-hydroxyacyl-[acyl-carrier protein] dehydratase / trans-2-decenoyl-[acyl-carrier protein] isomerase: I636_10380; 3-hydroxyacyl-[acyl-carrier-protein] dehydratase: fabZ.
20. trans-Dodec-2-enoyl-[acp] <=> Dodecanoyl-[acyl-carrier protein]. Dodecanoyl-[acyl-carrier protein] + NAD+ <=> trans-Dodec-2-enoyl-[acp] + NADH + H+ (R04724, EC 1.3.1.9). Catalysed by enoyl-[acyl-carrier protein] reductase / trans-2-enoyl-CoA reductase (NAD+): I636_16595.
21. Dodecanoyl-[acyl-carrier protein] + Malonyl-[acyl-carrier protein] => 3-Oxotetradecanoyl-[acp]. Dodecanoyl-[acyl-carrier protein] + Malonyl-[acyl-carrier protein] <=> 3-Oxotetradecanoyl-[acp] + CO2 + Acyl-carrier protein (R04726, EC 2.3.1.179, 2.3.1.41). Catalysed by 3-oxoacyl-[acyl-carrier-protein] synthase I: I636_12320; 3-oxoacyl-[acyl-carrier-protein] synthase II: I636_08825.
22. 3-Oxotetradecanoyl-[acp] <=> (3R)-3-Hydroxytetradecanoyl-[acyl-carrier protein]. (3R)-3-Hydroxytetradecanoyl-[acyl-carrier protein] + NADP+ <=> 3-Oxotetradecanoyl-[acp] + NADPH + H+ (R04566, EC 1.1.1.100). Catalysed by 3-oxoacyl-[acyl-carrier protein] reductase: I636_05185, I636_08815.
23. (3R)-3-Hydroxytetradecanoyl-[acyl-carrier protein] <=> trans-Tetradec-2-enoyl-[acp]. (3R)-3-Hydroxytetradecanoyl-[acyl-carrier protein] <=> trans-Tetradec-2-enoyl-[acp] + H2O (R04568, EC 4.2.1.59). Catalysed by 3-hydroxyacyl-[acyl-carrier protein] dehydratase / trans-2-decenoyl-[acyl-carrier protein] isomerase: I636_10380; 3-hydroxyacyl-[acyl-carrier-protein] dehydratase: fabZ.
24. trans-Tetradec-2-enoyl-[acp] <=> Tetradecanoyl-[acp]. Tetradecanoyl-[acp] + NAD+ <=> trans-Tetradec-2-enoyl-[acp] + NADH + H+ (R04966, EC 1.3.1.9). Catalysed by enoyl-[acyl-carrier protein] reductase / trans-2-enoyl-CoA reductase (NAD+): I636_16595.
25. Tetradecanoyl-[acp] + Malonyl-[acyl-carrier protein] => 3-Oxohexadecanoyl-[acp]. Tetradecanoyl-[acp] + Malonyl-[acyl-carrier protein] <=> 3-Oxohexadecanoyl-[acp] + CO2 + Acyl-carrier protein (R04968, EC 2.3.1.179, 2.3.1.41). Catalysed by 3-oxoacyl-[acyl-carrier-protein] synthase I: I636_12320; 3-oxoacyl-[acyl-carrier-protein] synthase II: I636_08825.
26. 3-Oxohexadecanoyl-[acp] <=> (3R)-3-Hydroxypalmitoyl-[acyl-carrier protein]. (3R)-3-Hydroxypalmitoyl-[acyl-carrier protein] + NADP+ <=> 3-Oxohexadecanoyl-[acp] + NADPH + H+ (R04543, EC 1.1.1.100). Catalysed by 3-oxoacyl-[acyl-carrier protein] reductase: I636_05185, I636_08815.
27. (3R)-3-Hydroxypalmitoyl-[acyl-carrier protein] <=> trans-Hexadec-2-enoyl-[acp]. (3R)-3-Hydroxypalmitoyl-[acyl-carrier protein] <=> trans-Hexadec-2-enoyl-[acp] + H2O (R04544, EC 4.2.1.59). Catalysed by 3-hydroxyacyl-[acyl-carrier protein] dehydratase / trans-2-decenoyl-[acyl-carrier protein] isomerase: I636_10380; 3-hydroxyacyl-[acyl-carrier-protein] dehydratase: fabZ.
28. trans-Hexadec-2-enoyl-[acp] <=> Hexadecanoyl-[acp]. Hexadecanoyl-[acp] + NAD+ <=> trans-Hexadec-2-enoyl-[acp] + NADH + H+ (R04969, EC 1.3.1.9). Catalysed by enoyl-[acyl-carrier protein] reductase / trans-2-enoyl-CoA reductase (NAD+): I636_16595.

Reaction sequence 2 (genes listed for only part of it)
1. Acetyl-CoA <=> Malonyl-CoA. ATP + Acetyl-CoA + HCO3- <=> ADP + Orthophosphate + Malonyl-CoA (R00742, EC 6.4.1.2). Catalysed by acetyl-CoA carboxylase, biotin carboxylase subunit: I636_18520; acetyl-CoA carboxylase carboxyl transferase subunit alpha: I636_04900; acetyl-CoA carboxylase carboxyl transferase subunit beta: I636_12270; acetyl-CoA carboxylase biotin carboxyl carrier protein: I636_18515.
2. Malonyl-CoA => Malonyl-[acyl-carrier protein]. Malonyl-CoA + Acyl-carrier protein <=> CoA + Malonyl-[acyl-carrier protein] (R01626, EC 2.3.1.39). Catalysed by [acyl-carrier-protein] S-malonyltransferase: I636_08810.
3. From the substrate of step 1: Acetyl-CoA => Acetyl-[acyl-carrier protein]. Reaction R01624. No gene is listed for this step.
4. Acetyl-[acyl-carrier protein] + Malonyl-[acyl-carrier protein] => Acetoacetyl-[acp]. Reaction R04355 (I636_12320, I636_08825), as in step 1 of reaction sequence 1.
  Alternative to steps 3-4: Acetyl-CoA + Malonyl-[acyl-carrier protein] => Acetoacetyl-[acp]. Acetyl-CoA + Malonyl-[acyl-carrier protein] <=> Acetoacetyl-[acp] + CoA + CO2 (R10707, EC 2.3.1.180). Catalysed by 3-oxoacyl-[acyl-carrier-protein] synthase III: I636_08805.

Further reactions
  Hexadecanoic acid => Palmitoyl-CoA. ATP + Hexadecanoic acid + CoA <=> AMP + Palmitoyl-CoA + Diphosphate (R01280, EC 6.2.1.3). Catalysed by long-chain-fatty-acid---CoA ligase: I636_03610, I636_11520, I636_12325, I636_12585.
  Acyl-[acyl-carrier protein] + Malonyl-[acyl-carrier protein] => 3-Oxoacyl-[acyl-carrier protein]. Acyl-[acyl-carrier protein] + Malonyl-[acyl-carrier protein] <=> 3-Oxoacyl-[acyl-carrier protein] + CO2 + Acyl-carrier protein (R02768, EC 2.3.1.179, 2.3.1.41). Catalysed by 3-oxoacyl-[acyl-carrier-protein] synthase I: I636_12320; 3-oxoacyl-[acyl-carrier-protein] synthase II: I636_08825.
  3-Oxoacyl-[acyl-carrier protein] <=> (3R)-3-Hydroxyacyl-[acyl-carrier protein]. (3R)-3-Hydroxyacyl-[acyl-carrier protein] + NADP+ <=> 3-Oxoacyl-[acyl-carrier protein] + NADPH + H+ (R02767, EC 1.1.1.100). Catalysed by 3-oxoacyl-[acyl-carrier protein] reductase: I636_05185, I636_08815.
  (3R)-3-Hydroxyacyl-[acyl-carrier protein] <=> trans-2,3-Dehydroacyl-[acyl-carrier protein]. (3R)-3-Hydroxyacyl-[acyl-carrier protein] <=> trans-2,3-Dehydroacyl-[acyl-carrier protein] + H2O (R10208, EC 4.2.1.59). Catalysed by 3-hydroxyacyl-[acyl-carrier protein] dehydratase / trans-2-decenoyl-[acyl-carrier protein] isomerase: I636_10380; 3-hydroxyacyl-[acyl-carrier-protein] dehydratase: fabZ.
  trans-2,3-Dehydroacyl-[acyl-carrier protein] <=> Acyl-[acyl-carrier protein]. Acyl-[acyl-carrier protein] + NAD+ <=> trans-2,3-Dehydroacyl-[acyl-carrier protein] + NADH + H+ (R01403, EC 1.3.1.9). Catalysed by enoyl-[acyl-carrier protein] reductase / trans-2-enoyl-CoA reductase (NAD+): I636_16595.
  Hexadecanoyl-[acp] + Malonyl-[acyl-carrier protein] => 3-Oxostearoyl-[acp]. Hexadecanoyl-[acp] + Malonyl-[acyl-carrier protein] <=> 3-Oxostearoyl-[acp] + Acyl-carrier protein + CO2 (R07762, EC 2.3.1.179, 2.3.1.41). Catalysed by 3-oxoacyl-[acyl-carrier-protein] synthase I: I636_12320; 3-oxoacyl-[acyl-carrier-protein] synthase II: I636_08825.
  3-Oxostearoyl-[acp] <=> (3R)-3-Hydroxyoctadecanoyl-[acyl-carrier protein]. 3-Oxostearoyl-[acp] + NADPH + H+ <=> (3R)-3-Hydroxyoctadecanoyl-[acyl-carrier protein] + NADP+ (R07763, EC 1.1.1.100). Catalysed by 3-oxoacyl-[acyl-carrier protein] reductase: I636_05185, I636_08815.
  (3R)-3-Hydroxyoctadecanoyl-[acyl-carrier protein] <=> (2E)-Octadecenoyl-[acp]. (3R)-3-Hydroxyoctadecanoyl-[acyl-carrier protein] <=> (2E)-Octadecenoyl-[acp] + H2O (R07764, EC 2.3.1.-, 4.2.1.-). Catalysed by 3-hydroxyacyl-[acyl-carrier-protein] dehydratase: fabZ.
  trans-Dec-2-enoyl-[acp] <=> cis-Dec-3-enoyl-[acp] (R07639, EC 5.3.3.14). Catalysed by 3-hydroxyacyl-[acyl-carrier protein] dehydratase / trans-2-decenoyl-[acyl-carrier protein] isomerase: I636_10380.
  Long-chain fatty acid => Long-chain acyl-CoA. ATP + Long-chain fatty acid + CoA <=> AMP + Diphosphate + Long-chain acyl-CoA (R00390, EC 6.2.1.3). Catalysed by long-chain-fatty-acid---CoA ligase: I636_03610, I636_11520, I636_12325, I636_12585.

Other genes on the map
  acpP (I636_08820): acyl carrier protein [K02078]

Compounds on the reference map, across all species
Acetyl-CoA; Malonyl-CoA; Palmitoyl-CoA; Acyl-[acyl-carrier protein]; Acyl-carrier protein; Hexadecanoic acid; Malonate; Long-chain fatty acid; 3-Oxoacyl-[acyl-carrier protein]; trans-2,3-Dehydroacyl-[acyl-carrier protein]; (9Z)-Octadecenoic acid; Oleoyl-[acyl-carrier protein]; Malonyl-[acyl-carrier protein]; (3R)-3-Hydroxyacyl-[acyl-carrier protein]; Octadecanoic acid; Decanoic acid; Dodecanoic acid; Long-chain acyl-CoA; Acetyl-[acyl-carrier protein]; Octadecanoyl-[acyl-carrier protein]; cis-Dec-3-enoyl-[acp]; But-2-enoyl-[acyl-carrier protein]; (3R)-3-Hydroxybutanoyl-[acyl-carrier protein]; (3R)-3-Hydroxydecanoyl-[acyl-carrier protein]; (3R)-3-Hydroxyoctanoyl-[acyl-carrier protein]; (3R)-3-Hydroxypalmitoyl-[acyl-carrier protein]; (3R)-3-Hydroxytetradecanoyl-[acyl-carrier protein]; Dodecanoyl-[acyl-carrier protein]; Acetoacetyl-[acp]; Butyryl-[acp]; 3-Oxohexanoyl-[acp]; (3R)-3-Hydroxyhexanoyl-[acyl-carrier protein]; trans-Hex-2-enoyl-[acp]; Hexanoyl-[acp]; 3-Oxooctanoyl-[acp]; trans-Oct-2-enoyl-[acp]; Octanoyl-[acp]; 3-Oxodecanoyl-[acp]; trans-Dec-2-enoyl-[acp]; Decanoyl-[acp]; 3-Oxododecanoyl-[acp]; (3R)-3-Hydroxydodecanoyl-[acyl-carrier protein]; trans-Dodec-2-enoyl-[acp]; 3-Oxotetradecanoyl-[acp]; trans-Tetradec-2-enoyl-[acp]; Tetradecanoyl-[acp]; 3-Oxohexadecanoyl-[acp]; trans-Hexadec-2-enoyl-[acp]; Hexadecanoyl-[acp]; Octanoic acid; Tetradecanoic acid; (9Z)-Hexadecenoic acid; 3-Oxostearoyl-[acp]; (3R)-3-Hydroxyoctadecanoyl-[acyl-carrier protein]; (2E)-Octadecenoyl-[acp]; Hexadecenoyl-[acyl-carrier protein]; Long-chain acyl-[acyl-carrier protein]; n-7 Unsaturated acyl-[acyl-carrier protein]

Name of this pathway: Fatty acid biosynthesis - Alteromonas mediterranea UM4b
KEGG pathway amad00061
Class: Metabolism > Lipid metabolism

Modules complete in this genome
  beta-Oxidation, acyl-CoA synthesis (M00086)
  Fatty acid biosynthesis, initiation (M00082)
  Fatty acid biosynthesis, elongation (M00083)

Related pathways
  Citrate cycle (TCA cycle); Fatty acid degradation; beta-Alanine metabolism; Glycerolipid metabolism; Glycerophospholipid metabolism; Pyruvate metabolism; Lipoic acid metabolism
